One subsystem of 158787.0 (lanl/friendlyNets), a genome-scale metabolic model of Bifidobacterium scardovii: 12 reactions and 9 genes.
The model file names no subsystems; reactions are grouped by the subsystem or pathway that their identifiers have in BiGG, VMH, KEGG or MetaCyc, so a group may be only a fragment of its pathway.

1. N-Acetyl-D-glucosamine-6-phosphate amidohydrolase, EC 3.5.1.25
   N-Acetyl-D-glucosamine 6-phosphate + H2O <-> Acetate + D-Glucosamine phosphate  (cytosol)
   Genes: KFI94512.1

2. D-glucosamine-6-phosphate aminohydrolase (ketol isomerizing), EC 3.5.99.6
   H2O + D-Glucosamine phosphate -> NH3 + D-fructose-6-phosphate  (cytosol)
   Genes: KFI94511.1

3. D-Glucosamine 1-phosphate 1,6-phosphomutase, EC 5.4.2.10
   D-Glucosamine1-phosphate <-> D-Glucosamine phosphate  (cytosol)
   Genes: KFI94646.1

4. N-Acetyl-D-glucosamine 6-phosphate 2-epimerase, EC 5.1.3.9
   N-Acetyl-D-glucosamine 6-phosphate <-> N-Acetylmannosamine 6-phosphate  (cytosol)
   Genes: KFI95558.1

5. UDP-N-acetylmuramate:NADP+ oxidoreductase, EC 1.1.1.158, 1.3.1.98
   NADP + UDP-MurNAc <-> UDP-N-acetylglucosamine enolpyruvate + NADPH + H+  (cytosol)
   Genes: KFI95822.1

6. Acetyl-CoA:D-glucosamine-1-phosphate N-acetyltransferase, EC 2.3.1.157
   D-Glucosamine1-phosphate + Acetyl-CoA -> N-Acetyl-D-glucosamine1-phosphate + CoA + H+  (cytosol)
   Genes: KFI91131.1 and KFI91131.1

7. UTP:N-acetyl-alpha-D-glucosamine-1-phosphate uridylyltransferase, EC 2.7.7.23
   UTP + N-Acetyl-D-glucosamine1-phosphate -> PPi + UDP-N-acetylglucosamine  (cytosol)
   Genes: KFI91131.1 and KFI91131.1

8. Phosphoenolpyruvate:UDP-N-acetyl-D-glucosamine 1-carboxyvinyl-transferase, EC 2.5.1.7
   UDP-N-acetylglucosamine + Phosphoenolpyruvate -> Phosphate + UDP-N-acetylglucosamine enolpyruvate  (cytosol)
   Genes: KFI90024.1

9. UDP-N-acetyl-D-glucosamine 4-epimerase, EC 5.1.3.2, 5.1.3.7
   UDP-N-acetylglucosamine -> UDP-N-acetyl-D-galactosamine  (cytosol)

10. UDP-N-acetyl-D-glucosamine 2-epimerase, EC 5.1.3.14
   UDP-N-acetylglucosamine -> UDP-N-acetyl-D-mannosamine  (cytosol)

11. N-acetyl-D-glucosamine 2-epimerase, EC 2.7.1.59, 5.1.3.8
   N-Acetyl-D-glucosamine <-> N-Acetyl-D-mannosamine  (cytosol)
   Genes: KFI94493.1

12. ATP:N-acyl-D-mannosamine 6-phosphotransferase, EC 2.7.1.60
   N-Acetyl-D-mannosamine + ATP -> N-Acetylmannosamine 6-phosphate + ADP + H+  (cytosol)
   Genes: KFI95559.1

Genes: KFI94512.1, KFI95559.1, KFI94511.1, KFI95558.1, KFI95822.1, KFI90024.1, KFI91131.1, KFI94493.1, KFI94646.1

Subsystem: Amino sugar and nucleotide sugar metabolism